Cardiolipin Biosynthesis CL(18:2(9Z,12Z)/20:2(11Z,14Z)/18:1(9Z)/18:0) (SMP0657887)

Organism: Rattus norvegicus
Category: Metabolite Pathway / Metabolic
Propagated by homology from SMP0217978

Description:
Cardiolipin (CL) is an important component of the inner mitochondrial membrane where it constitutes about 20% of the total lipid composition. It is essential for the optimal function of numerous enzymes that are involved in mitochondrial energy metabolism (Wikipedia). Cardiolipin biosynthesis occurs mainly in the mitochondria, but there also exists an alternative synthesis route for CDP-diacylglycerol that takes place in the endoplasmic reticulum. This second route may supplement this pathway. All membrane-localized enzymes are coloured dark green in the image. First, dihydroxyacetone phosphate (or glycerone phosphate) from glycolysis is used by the cytosolic enzyme glycerol-3-phosphate dehydrogenase [NAD(+)] to synthesize sn-glycerol 3-phosphate. Second, the mitochondrial outer membrane enzyme glycerol-3-phosphate acyltransferase esterifies an acyl-group to the sn-1 position of sn-glycerol 3-phosphate to form 1-acyl-sn-glycerol 3-phosphate (lysophosphatidic acid or LPA). Third, the enzyme 1-acyl-sn-glycerol-3-phosphate acyltransferase converts LPA into phosphatidic acid (PA or 1,2-diacyl-sn-glycerol 3-phosphate) by esterifying an acyl-group to the sn-2 position of the glycerol backbone. PA is then transferred to the inner mitochondrial membrane to continue cardiolipin synthesis. Fourth, magnesium-dependent phosphatidate cytidylyltransferase catalyzes the conversion of PA into CDP-diacylglycerol. Fifth, CDP-diacylglycerol--glycerol-3-phosphate 3-phosphatidyltransferase synthesizes phosphatidylglycerophosphate (PGP). Sixth, phosphatidylglycerophosphatase and protein-tyrosine phosphatase dephosphorylates PGP to form phosphatidylglycerol (PG). Last, cardiolipin synthase catalyzes the synthesis of cardiolipin by transferring a phosphatidyl group from a second CDP-diacylglycerol to PG. It requires a divalent metal cation cofactor.

References:
PMID 15057822, PMID 22673903, PMID 15489334, PMID 15632090